bg11-EX_photon_e:127.48-EX_fe2_e:6.61eminus05-EX_fe3_e:6.02eminus05-wt_24h_30Context_Model (extrevaro/e-merlin): Vitamins and Cofactor Biosynthesis
Organism: an organism or community that the file does not name
4 reactions and 2 genes.
The model file names no subsystems; reactions are grouped by the subsystem or pathway that their identifiers have in BiGG, VMH, KEGG or MetaCyc, so a group may be only a fragment of its pathway.

1. Cob(II)yrinic acid a,c-diamide reductase (CYRDAR)
   NADH + 2 Cob(II)yrinate a,c diamide => H+ + NAD+ + 2 Cob(I)yrinate a,c diamide  (cytosol)

2. Adenosylcobinamide-phosphate synthase (ADCPS1), EC 6.3.1.10
   ATP C10H12N5O13P3 + Adenosyl-cobyric acid + 1-Aminopropan-2-ol => ADP C10H12N5O10P2 + H+ + Phosphate + Adenosyl cobinamide  (cytosol)
   Genes: SGL_RS12265

3. Adenosylcobinamide-phosphate synthase (ADCPS2), EC 6.3.1.10
   ATP C10H12N5O13P3 + Adenosyl-cobyric acid + D-1-Aminopropan-2-ol O-phosphate => ADP C10H12N5O10P2 + H+ + Adenosyl cobinamide phosphate + Phosphate  (cytosol)
   Genes: SGL_RS12265

4. Phosphopantothenate-cysteine ligase (PPNCL), EC 6.3.2.5
   CTP C9H12N3O14P3 + L-Cysteine + D-4'-Phosphopantothenate => H+ + Phosphate + CDP C9H12N3O11P2 + N-((R)-4-Phosphopantothenoyl)-L-cysteine  (cytosol)
   Genes: SGL_RS08945

Genes: SGL_RS12265, SGL_RS08945